One subsystem of GCF_001421905 (apachecolab/GEM-Generation-Pipeline), a genome-scale metabolic model of an organism or community that the file does not name: 4 reactions and 5 genes.
The model file names no subsystems; reactions are grouped by the subsystem or pathway that their identifiers have in BiGG, VMH, KEGG or MetaCyc, so a group may be only a fragment of its pathway.

1. Isobutyryl-CoA mutase, EC 5.4.99.13
   Butanoyl-CoA <-> Isobutyryl-CoA  (cytosol)
   Genes: WP_056142364.1

2. Inositol 2-dehydrogenase, EC 1.1.1.18
   Myo-Inositol + Nicotinamide adenine dinucleotide -> 2-Inosose + H+ + Nicotinamide adenine dinucleotide - reduced  (cytosol)
   Genes: WP_056141421.1

3. 3-oxoacid CoA-transferase (Succinyl-CoA: acetoacetate), EC 2.8.3.5
   Acetoacetate + Succinyl-CoA <-> Acetoacetyl-CoA + Succinate  (cytosol)
   Genes: WP_056138830.1 or WP_082489006.1 or (WP_056147821.1 and WP_082489006.1)

4. Vinylacetyl-CoA Delta-isomerase, EC 5.3.3.3
   Vinylacetyl-CoA <-> Crotonoyl-CoA  (cytosol)

Genes: WP_056142364.1, WP_056141421.1, WP_056138830.1, WP_082489006.1, WP_056147821.1

Subsystem: Central Metabolism